A KEGG organism pathway
Organism: Synechocystis sp. PCC 6803 PCC-P (Prokaryotes > Bacteria > Cyanobacteriota > Synechocystis)
Derived from the reference map by orthology, which does not show that the pathway is active here.

Reactions
* Phenylpyruvate <=> L-Phenylalanine. L-Phenylalanine + 2-Oxoglutarate <=> Phenylpyruvate + L-Glutamate (R00694, EC 2.6.1.1, 2.6.1.9). Catalysed by aspartate aminotransferase: aspC (SYNPCCP_2295); histidinol-phosphate aminotransferase: hisC (SYNPCCP_1284).
* Phenylpyruvate => 2-Hydroxyphenylacetate. Phenylpyruvate + Oxygen <=> 2-Hydroxyphenylacetate + CO2 (R01372, EC 1.13.11.27). Catalysed by 4-hydroxyphenylpyruvate dioxygenase: ppd (SYNPCCP_2599).
* 2-Phenylacetamide => Phenylacetic acid. 2-Phenylacetamide + H2O <=> Phenylacetic acid + Ammonia (R02540, EC 3.5.1.4). Catalysed by amidase: nylA (SYNPCCP_2560).
* L-Phenylalanine => 2-Phenylacetamide. L-Phenylalanine + Oxygen <=> 2-Phenylacetamide + CO2 (R00698, EC 1.11.1.21). Catalysed by catalase-peroxidase: katG (SYNPCCP_1398).

Name of this pathway: Phenylalanine metabolism - Synechocystis sp. PCC 6803 PCC-P
KEGG pathway syq00360
Class: Metabolism > Amino acid metabolism
